Glycerophospholipid metabolism in Bacillus cereus BMG1 7 (part 2 of 2)
Subsystem of AGORA2 Bacillus cereus BMG1 7, a genome-scale metabolic model of Bacillus cereus BMG1 7, version 2.01. It holds 203 reactions and 91 genes.

- CTP + proton + 1,2-diisotetradecanoyl-sn-glycerol 3-phosphate (12-methyl-tridecanoyl, iso-C14) -> CDP-1,2-diisotetradecanoylglycerol (12-methyl-tridecanoyl, iso-C14) + Diphosphate in the cytosol. isotetradecanoyl-phosphatidate cytidylyltransferase (EC 2.7.7.41), encoded by WP_000813592.1 or IES_RS07210. MetaNetX MNXR80503.
- CDP-1,2-diisotetradecanoylglycerol (12-methyl-tridecanoyl, iso-C14) + Glycerol 3-phosphate -> CMP + proton + Phosphatidylglycerophosphate (12-methyltridecanoyl, iso-C14) in the cytosol. isotetradecanoyl-CDPdiacylglycerolsn-glycerol-3-phosphate 3-phosphatidyltransferase (EC 2.7.8.5), encoded by WP_001052967.1 or IES_RS07410. MetaNetX MNXR28718.
- Water + Phosphatidylglycerophosphate (12-methyltridecanoyl, iso-C14) -> Phosphatidylglycerol (12-methyltridecanoyl, iso-C14) + hydrogenphosphate in the cytosol. isotetradecanoyl-Phosphatidylglycerophosphate phosphohydrolase (EC 3.1.3.27), encoded by WP_000665094.1 or (IES_RS19270 or IES_RS02380 or IES_RS29320). MetaNetX MNXR28724.
- CDP-1,2-diisotetradecanoylglycerol (12-methyl-tridecanoyl, iso-C14) + L-serine -> CMP + proton + Phosphatidylserine (12-methyl-tridecanoyl, iso-C14) in the cytosol. isotetradecanoyl-CDPdiacylglycerol-serine O-phosphatidyltransferase (EC 2.7.8.8), encoded by IES_RS08895 or WP_016090612.1 or IES_RS18630 or WP_002060853.1 or IES_RS30805 or WP_016090204.1 or IES_RS27325 or WP_000285417.1. MetaNetX MNXR28685.
- proton + Phosphatidylserine (12-methyl-tridecanoyl, iso-C14) -> Carbon dioxide + Phosphatidylethanolamine (12-methyl-tridecanoyl, iso-C14) in the cytosol. isotetradecanoyl-phosphatidylserine decarboxylase (EC 4.1.1.65), encoded by IES_RS04495. MetaNetX MNXR28691.
- Glycerol 3-phosphate + proton + fa3coa,Iso-C15:0 CoA Isopentadecanoyl-CoA -> 1-isopentadecanoyl-sn-glycerol 3-phosphate (13-methyl-tetradecanoyl, iso-C15) + Coenzyme A in the cytosol. isopentadecanoyl-glycerol-3-phosphate O-acyltransferase (EC 2.3.1.15), encoded by (WP_000610865.1 or WP_000258974.1) or (IES_RS08315 and IES_RS07045). MetaNetX MNXR28665.
- 1-isopentadecanoyl-sn-glycerol 3-phosphate (13-methyl-tetradecanoyl, iso-C15) + fa3coa,Iso-C15:0 CoA Isopentadecanoyl-CoA -> Coenzyme A + proton + 1,2-diisopentadecanoyl-sn-glycerol 3-phosphate (13-methyl-tetradecanoyl, iso-C15) in the cytosol. isopentadecanoyl-1-acylglycerol-3-phosphate O-acyltransferase (EC 2.3.1.51), encoded by IES_RS29645 or IES_RS11865 or WP_000616577.1 or WP_000277777.1. MetaNetX MNXR28674.
- CTP + proton + 1,2-diisopentadecanoyl-sn-glycerol 3-phosphate (13-methyl-tetradecanoyl, iso-C15) -> CDP-1,2-diisopentadecanoylglycerol (13-methyl-tetradecanoyl, iso-C15) + Diphosphate in the cytosol. isopentadecanoyl-phosphatidate cytidylyltransferase (EC 2.7.7.41), encoded by IES_RS07210 or WP_000813592.1. MetaNetX MNXR80504.
- CDP-1,2-diisopentadecanoylglycerol (13-methyl-tetradecanoyl, iso-C15) + Glycerol 3-phosphate -> CMP + proton + Phosphatidylglycerophosphate (13-methyltetradecanoyl, iso-C15) in the cytosol. isopentadecanoyl-CDPdiacylglycerolsn-glycerol-3-phosphate 3-phosphatidyltransferase (EC 2.7.8.5), encoded by IES_RS07410 or WP_001052967.1. MetaNetX MNXR28719.
- Water + Phosphatidylglycerophosphate (13-methyltetradecanoyl, iso-C15) -> Phosphatidylglycerol (13-methyltetradecanoyl, iso-C15) + hydrogenphosphate in the cytosol. isopentadecanoyl-Phosphatidylglycerophosphate phosphohydrolase (EC 3.1.3.27), encoded by WP_000665094.1 or (IES_RS29320 or IES_RS02380 or IES_RS19270). MetaNetX MNXR28725.
- CDP-1,2-diisopentadecanoylglycerol (13-methyl-tetradecanoyl, iso-C15) + L-serine -> CMP + proton + Phosphatidylserine (13-methyl-tetradecanoyl, iso-C15) in the cytosol. isopentadecanoyl-CDPdiacylglycerol-serine O-phosphatidyltransferase (EC 2.7.8.8), encoded by WP_016090204.1 or IES_RS27325 or WP_000285417.1 or WP_016090612.1 or IES_RS08895 or IES_RS18630 or WP_002060853.1 or IES_RS30805. MetaNetX MNXR28686.
- proton + Phosphatidylserine (13-methyl-tetradecanoyl, iso-C15) -> Carbon dioxide + Phosphatidylethanolamine (13-methyl-tetradecanoyl, iso-C15) in the cytosol. isopentadecanoyl-phosphatidylserine decarboxylase (EC 4.1.1.65), encoded by IES_RS04495. MetaNetX MNXR28692.
- Glycerol 3-phosphate + proton + fa6coa,Iso-C16:0 CoA Isohexadecanoyl-CoA -> 1-isohexadecanoyl-sn-glycerol 3-phosphate (14-methyl-pentadecanoyl, iso-C16) + Coenzyme A in the cytosol. isohexadecanoyl-glycerol-3-phosphate O-acyltransferase (EC 2.3.1.15), encoded by (WP_000610865.1 or WP_000258974.1) or (IES_RS08315 and IES_RS07045). MetaNetX MNXR28667.
- 1-isohexadecanoyl-sn-glycerol 3-phosphate (14-methyl-pentadecanoyl, iso-C16) + fa6coa,Iso-C16:0 CoA Isohexadecanoyl-CoA -> Coenzyme A + proton + 1,2-diisohexadecanoyl-sn-glycerol 3-phosphate (14-methyl-pentadecanoyl, iso-C16) in the cytosol. isohexadecanoyl-1-acylglycerol-3-phosphate O-acyltransferase (EC 2.3.1.51), encoded by IES_RS29645 or IES_RS11865 or WP_000277777.1 or WP_000616577.1. MetaNetX MNXR28676.
- CTP + proton + 1,2-diisohexadecanoyl-sn-glycerol 3-phosphate (14-methyl-pentadecanoyl, iso-C16) -> CDP-1,2-diisohexadecanoylglycerol (14-methyl-pentadecanoyl, iso-C16) + Diphosphate in the cytosol. isohexadecanoyl-phosphatidate cytidylyltransferase (EC 2.7.7.41), encoded by WP_000813592.1 or IES_RS07210. MetaNetX MNXR80506.
- CDP-1,2-diisohexadecanoylglycerol (14-methyl-pentadecanoyl, iso-C16) + Glycerol 3-phosphate -> CMP + proton + Phosphatidylglycerophosphate (14-methylpentadecanoyl, iso-C16) in the cytosol. isohexadecanoyl-CDPdiacylglycerolsn-glycerol-3-phosphate 3-phosphatidyltransferase (EC 2.7.8.5), encoded by IES_RS07410 or WP_001052967.1. MetaNetX MNXR28721.
- Water + Phosphatidylglycerophosphate (14-methylpentadecanoyl, iso-C16) -> Phosphatidylglycerol (14-methylpentadecanoyl, iso-C16) + hydrogenphosphate in the cytosol. isohexadecanoyl-Phosphatidylglycerophosphate phosphohydrolase (EC 3.1.3.27), encoded by WP_000665094.1 or (IES_RS19270 or IES_RS02380 or IES_RS29320). MetaNetX MNXR28727.
- CDP-1,2-diisohexadecanoylglycerol (14-methyl-pentadecanoyl, iso-C16) + L-serine -> CMP + proton + Phosphatidylserine (14-methyl-pentadecanoyl, iso-C16) in the cytosol. isohexadecanoyl-CDPdiacylglycerol-serine O-phosphatidyltransferase (EC 2.7.8.8), encoded by WP_016090612.1 or IES_RS08895 or WP_002060853.1 or IES_RS30805 or IES_RS18630 or WP_016090204.1 or WP_000285417.1 or IES_RS27325. MetaNetX MNXR28688.
- proton + Phosphatidylserine (14-methyl-pentadecanoyl, iso-C16) -> Carbon dioxide + Phosphatidylethanolamine (14-methyl-pentadecanoyl, iso-C16) in the cytosol. isohexadecanoyl-phosphatidylserine decarboxylase (EC 4.1.1.65), encoded by IES_RS04495. MetaNetX MNXR28694.
- Glycerol 3-phosphate + fa11coa, Iso-C17:0 CoA Isoheptadecanoyl-CoA -> 1-isoheptadecanoyl-sn-glycerol 3-phosphate (15-methyl-hexadecanoyl, iso-C17) + Coenzyme A in the cytosol. isoheptadecanoyl-glycerol-3-phosphate O-acyltransferase (EC 2.3.1.15), encoded by (WP_000610865.1 or WP_000258974.1) or (IES_RS08315 and IES_RS07045). MetaNetX MNXR28662.
- 1-isoheptadecanoyl-sn-glycerol 3-phosphate (15-methyl-hexadecanoyl, iso-C17) + fa11coa, Iso-C17:0 CoA Isoheptadecanoyl-CoA -> Coenzyme A + 1,2-diisoheptadecanoyl-sn-glycerol 3-phosphate (15-methyl-hexadecanoyl, iso-C17) in the cytosol. isoheptadecanoyl-1-acylglycerol-3-phosphate O-acyltransferase (EC 2.3.1.51), encoded by WP_000277777.1 or WP_000616577.1 or IES_RS11865 or IES_RS29645. MetaNetX MNXR28672.
- CTP + proton + 1,2-diisoheptadecanoyl-sn-glycerol 3-phosphate (15-methyl-hexadecanoyl, iso-C17) -> CDP-1,2-diisoheptadecanoylglycerol (15-methyl-hexadecanoyl, iso-C17) + Diphosphate in the cytosol. isoheptadecanoyl-phosphatidate cytidylyltransferase (EC 2.7.7.41), encoded by IES_RS07210 or WP_000813592.1. MetaNetX MNXR80501.
- CDP-1,2-diisoheptadecanoylglycerol (15-methyl-hexadecanoyl, iso-C17) + Glycerol 3-phosphate -> CMP + proton + Phosphatidylglycerophosphate (15-methyl-hexadecanoyl, iso-C17) in the cytosol. isoheptadecanoyl-CDPdiacylglycerolsn-glycerol-3-phosphate 3-phosphatidyltransferase (EC 2.7.8.5), encoded by IES_RS07410 or WP_001052967.1. MetaNetX MNXR28716.
- Water + Phosphatidylglycerophosphate (15-methyl-hexadecanoyl, iso-C17) -> Phosphatidylglycerol (15-methyl-hexadecanoyl, iso-C17) + hydrogenphosphate in the cytosol. isoheptadecanoyl-Phosphatidylglycerophosphate phosphohydrolase (EC 3.1.3.27), encoded by WP_000665094.1 or (IES_RS02380 or IES_RS29320 or IES_RS19270). MetaNetX MNXR28722.
- CDP-1,2-diisoheptadecanoylglycerol (15-methyl-hexadecanoyl, iso-C17) + L-serine -> CMP + proton + Phosphatidylserine (15-methyl-hexadecanoyl, iso-C17) in the cytosol. isoheptadecanoyl-CDPdiacylglycerol-serine O-phosphatidyltransferase (EC 2.7.8.8), encoded by WP_000285417.1 or IES_RS27325 or WP_016090204.1 or WP_002060853.1 or IES_RS30805 or IES_RS18630 or WP_016090612.1 or IES_RS08895. MetaNetX MNXR28683.
- proton + Phosphatidylserine (15-methyl-hexadecanoyl, iso-C17) -> Carbon dioxide + Phosphatidylethanolamine (15-methyl-hexadecanoyl, iso-C17) in the cytosol. isoheptadecanoyl-phosphatidylserine decarboxylase (EC 4.1.1.65), encoded by IES_RS04495. MetaNetX MNXR28689.
- Water + 1,2-diisoheptadecanoyl-sn-glycerol 3-phosphate (15-methyl-hexadecanoyl, iso-C17) -> 1,2-Diisoheptadecanoyl-sn-glycerol + hydrogenphosphate in the cytosol. isoheptadecanoyl-phosphatidic acid phosphatase (EC 3.1.3.4), no gene assigned. MetaNetX MNXR28695.
- 1,2-Diisoheptadecanoyl-sn-glycerol + ATP -> ADP + proton + 1,2-diisoheptadecanoyl-sn-glycerol 3-phosphate (15-methyl-hexadecanoyl, iso-C17) in the cytosol. isoheptadecanoyl-Diacylglycerol kinase (EC 2.7.1.107), encoded by WP_000085777.1 or IES_RS04685 or WP_000715469.1 or WP_000977679.1. MetaNetX MNXR28710.
- CTP + Glycerol 3-phosphate + proton -> CDPglycerol + Diphosphate in the cytosol. glycerol-3-phosphate cytidylyltransferase (EC 2.7.7.39), no gene assigned. MetaNetX MNXR99874.
- Glycerol 3-phosphate + Nicotinamide adenine dinucleotide <-> Dihydroxyacetone phosphate + proton + Nicotinamide adenine dinucleotide - reduced in the cytosol. Glycerol-3-Phosphate Dehydrogenase (NAD) (EC 1.1.1.94), encoded by IES_RS18185 or IES_RS18185. MetaNetX MNXR2438.
- Dihydroxyacetone phosphate + Water -> glycerone + hydrogenphosphate in the cytosol. Alkaline Phosphatase (EC 3.1.3.1), encoded by WP_000418920.1 or WP_000434873.1 or IES_RS22530 or WP_000714912.1 or WP_000435017.1 or IES_RS04455 or WP_000935930.1 or WP_000880691.1 or WP_000750566.1 or WP_000454752.1. MetaNetX MNXR662.
- ATP + glycerone -> ADP + Dihydroxyacetone phosphate + proton in the cytosol. dihydroxyacetone kinase (EC 2.7.1.29), encoded by IES_RS27420. MetaNetX MNXR1537.
- Acyl coenzyme A + Dihydroxyacetone phosphate <-> 1-acylglycerone 3-phosphate(2-) + Coenzyme A + proton in the cytosol. Acyl-CoA:glycerone-phosphate O-acyltransferase, encoded by IES_RS24635 or WP_001121537.1.
- Glycerol 3-phosphate + Nicotinamide adenine dinucleotide phosphate -> Dihydroxyacetone phosphate + proton + Nicotinamide adenine dinucleotide phosphate - reduced in the cytosol. glycerol-3-phosphate dehydrogenase (NADP) (EC 1.1.1.94), encoded by IES_RS18185 or IES_RS18185. Rhea 11099; KEGG R00844; MetaNetX MNXR99877.
- Glycerol 3-phosphate + Ubiquinone-8 -> Dihydroxyacetone phosphate + Ubiquinol-8 in the cytosol. glycerol-3-phosphate dehydrogenase (ubiquinone-8) (EC 1.1.99.5), encoded by WP_000672799.1. MetaNetX MNXR69074.
- Glycerol 3-phosphate + Menaquinone 8 -> Dihydroxyacetone phosphate + Menaquinol 8 in the cytosol. glycerol-3-phosphate dehydrogenase (menaquinone-8) (EC 1.1.99.5), encoded by IES_RS27685. MetaNetX MNXR26706.
- 2-Demethylmenaquinone 8 + Glycerol 3-phosphate -> 2-Demethylmenaquinol 8 + Dihydroxyacetone phosphate in the cytosol. glycerol-3-phosphate dehydrogenase (demethylmenaquinone-8) (EC 1.1.99.5), encoded by IES_RS27685. MetaNetX MNXR69075.
- Flavin adenine dinucleotide oxidized + Glycerol 3-phosphate -> Dihydroxyacetone phosphate + Flavin adenine dinucleotide reduced in the cytosol. glycerol 3 phosphate dehydrogenase FAD irreversible, encoded by IES_RS27685 or WP_000672799.1.
- CDP-1,2-ditetradecanoylglycerol + L-serine -> CMP + proton + phosphatidylserine (ditetradecanoyl, n-C14:0) in the cytosol. Phosphatidylserine syntase (n-C14:0) (EC 2.7.8.8), encoded by WP_016090204.1 or WP_000285417.1 or IES_RS27325 or IES_RS08895 or WP_016090612.1 or WP_002060853.1 or IES_RS30805 or IES_RS18630. MetaNetX MNXR69813.
- proton + phosphatidylserine (ditetradecanoyl, n-C14:0) -> Carbon dioxide + phosphatidylethanolamine (ditetradecanoyl, n-C14:0) in the cytosol. Phosphatidylserine decarboxylase (n-C14:0) (EC 4.1.1.65), encoded by IES_RS04495. MetaNetX MNXR69802.
- 1,2-Dianteisopentadecanoyl-sn-glycerol + UDPglucose <-> proton + Monoglucosyl-1,2 dianteisopentadecanoylglycerol + UDP in the cytosol. anteisopentadecanoyl-UDP-glucosyltransferase (monoglucosyl), encoded by IES_RS32405. MetaNetX MNXR80532.
- Monoglucosyl-1,2 dianteisopentadecanoylglycerol + UDPglucose <-> Diglucosyl-1,2 dianteisopentadecanoylglycerol + proton + UDP in the cytosol. anteisopentadecanoyl-UDP-glucosyltransferase (diglucosyl), encoded by IES_RS32405. MetaNetX MNXR80523.
- Acetyl-CoA + Water + 2,3,4,5-Tetrahydrodipicolinate <-> N Acetyl L 2 amino 6 oxopimelate + Coenzyme A in the cytosol. apolipoprotein N acyl transferase (EC 2.3.1.-), encoded by 1053196.3.1233.peg. MetaNetX MNXR7835.
- ATP + Coenzyme A + Pimelate -> AMP + Pimeloyl-CoA + Diphosphate in the cytosol. 6-carboxyhexanoate-CoA ligase (EC 6.2.1.14), no gene assigned. MetaNetX MNXR1141.
- CTP + D-Fructose 6-phosphate <-> CDP + D-Fructose 1,6-bisphosphate + proton in the cytosol. CTP:D-fructose-6-phosphate 1-phosphotransferase, encoded by IES_RS24115 or WP_000148218.1 or IES_RS24110.
- D-Galactosyldiacylglycerol + 2 Water <-> Galactosylglycerol + 2 R total + 2 proton in the cytosol. 1,2-Diacyl-3-beta-D-galactosyl-sn-glycerol acylhydrolase, encoded by IES_RS31690.
- 1,2-Diacyl-sn-glycerol (didodecanoyl, n-C12:0) + ATP -> ADP + proton + 1,2-didodecanoyl-sn-glycerol 3-phosphate in the cytosol. diacylglycerol kinase (n-C12:0) (EC 2.7.1.107), encoded by WP_000977679.1 or WP_000085777.1 or IES_RS04685 or WP_000715469.1. MetaNetX MNXR94179.
- 1,2-Diacyl-sn-glycerol (ditetradecanoyl, n-C14:0) + ATP -> ADP + proton + 1,2-ditetradecanoyl-sn-glycerol 3-phosphate in the cytosol. diacylglycerol kinase (n-C14:0) (EC 2.7.1.107), encoded by WP_000977679.1 or WP_000085777.1 or IES_RS04685 or WP_000715469.1. MetaNetX MNXR94180.
- 1,2-Diacyl-sn-glycerol (ditetradec-7-enoyl, n-C14:1) + ATP -> ADP + proton + 1,2-ditetradec-7-enoyl-sn-glycerol 3-phosphate in the cytosol. diacylglycerol kinase (n-C14:1) (EC 2.7.1.107), encoded by WP_000977679.1 or WP_000715469.1 or IES_RS04685 or WP_000085777.1. MetaNetX MNXR94181.
- 1,2-Diacyl-sn-glycerol (dihexadecanoyl, n-C16:0) + ATP -> ADP + proton + 1,2-dihexadecanoyl-sn-glycerol 3-phosphate in the cytosol. diacylglycerol kinase (n-C16:0) (EC 2.7.1.107), encoded by WP_000977679.1 or IES_RS04685 or WP_000085777.1 or WP_000715469.1. MetaNetX MNXR82117.
- 1,2-Diacyl-sn-glycerol (dihexadec-9-enoyl, n-C16:1) + ATP -> ADP + proton + 1,2-dihexadec-9-enoyl-sn-glycerol 3-phosphate in the cytosol. diacylglycerol kinase (n-C16:1) (EC 2.7.1.107), encoded by WP_000977679.1 or WP_000715469.1 or IES_RS04685 or WP_000085777.1. MetaNetX MNXR94182.
- 1,2-Diacyl-sn-glycerol (dioctadec-11-enoyl, n-C18:1) + ATP -> ADP + proton + 1,2-dioctadec-11-enoyl-sn-glycerol 3-phosphate in the cytosol. diacylglycerol kinase (n-C18:1) (EC 2.7.1.107), encoded by WP_000977679.1 or WP_000715469.1 or IES_RS04685 or WP_000085777.1. MetaNetX MNXR94184.
- (2-Aminoethyl)phosphonate + CTP + proton -> CMP-2-aminoethylphosphonate + Diphosphate in the cytosol. Ethanolamine-Phosphate Cytidylyltransferase (EC 2.7.7.14), encoded by IES_RS04525.
- sn-Glycero-3-phosphocholine + Water -> Choline + Glycerol 3-phosphate + proton in the cytosol. Glycerophosphodiester Phosphodiesterase (Glycerophosphocholine) (EC 3.1.4.2, 3.1.4.46), encoded by (WP_000725523.1 or WP_001226344.1 or IES_RS05360 or IES_RS24790 or WP_001164700.1 or IES_RS11210) or (IES_RS31370 or IES_RS08970). Rhea 16064; KEGG R01030; MetaNetX MNXR100410.
- Choline + Nicotinamide adenine dinucleotide phosphate <-> betaine aldehyde + proton + Nicotinamide adenine dinucleotide phosphate - reduced in the cytosol. Choline dehydrogenase (NADP), encoded by WP_000645260.1 or WP_000901744.1 or IES_RS04330 or IES_RS29520 or IES_RS31450 or WP_000644549.1 or WP_001158668.1.
- cholesterol + Phosphatidylcholine -> lysophosphatidylcholine + cholesterol ester in the cytosol. Phosphatidylcholine:Sterol O-Acyltransferase (EC 2.3.1.43), encoded by IES_RS05640 or WP_001077292.1. Rhea 21207; KEGG R02114.
- 2-Acyl-Sn-Glycero-3-Phosphocholine <-> lysophosphatidylcholine in the cytosol. Lysolecithin 2,3-acylmutase, encoded by WP_000521476.1 or IES_RS12040.
- 1-(1-Alkenyl)-Sn-Glycero-3-Phosphoethanolamine + Water -> 1-(1-Alkenyl)-Sn-Glycerol + O-phosphonatoethanaminium(1-) + proton in the cytosol. Lysoplasmalogen Ethanolamine Phosphohydrolase (EC 3.1.4.38), encoded by WP_000676802.1. Rhea 36202; KEGG R07380.
- CTP + O-phosphonatoethanaminium(1-) + proton -> CDP-ethanolamine(1-) + Diphosphate in the cytosol. Phosphoethanolamine Cytidyltransferase (EC 2.7.7.14), encoded by IES_RS04525. Rhea 24595; KEGG R02038; MetaNetX MNXR102498.
- 1-alkyl 2-acylglycerol + CDP-ethanolamine(1-) + proton -> 1-alkyl 2-acylglycerol 3-phosphoethanolamine + CMP + Water in the cytosol. Alkyl Acylglycerol Phosphoethanolamine Transferase, encoded by WP_000893060.1 or IES_RS06745.
- 1,2-Dianteisopentadecanoyl-sn-glycerol + ATP -> ADP + proton + 1,2-dianteisopentadecanoyl-sn-glycerol 3-phosphate (12-methyl-tetradecanoyl, anteiso-C15) in the cytosol. anteisopentadecanoyl-Diacylglycerol kinase (EC 2.7.1.107), encoded by WP_000715469.1 or WP_000085777.1 or IES_RS04685 or WP_000977679.1. MetaNetX MNXR28714.
- 1,2-Diisohexadecanoyl-sn-glycerol + ATP -> ADP + proton + 1,2-diisohexadecanoyl-sn-glycerol 3-phosphate (14-methyl-pentadecanoyl, iso-C16) in the cytosol. isohexadecanoyl-Diacylglycerol kinase (EC 2.7.1.107), encoded by IES_RS04685 or WP_000085777.1 or WP_000715469.1 or WP_000977679.1. MetaNetX MNXR28715.
- 1,2-Diisopentadecanoyl-sn-glycerol + ATP -> ADP + proton + 1,2-diisopentadecanoyl-sn-glycerol 3-phosphate (13-methyl-tetradecanoyl, iso-C15) in the cytosol. isopentadecanoyl-Diacylglycerol kinase (EC 2.7.1.107), encoded by WP_000085777.1 or IES_RS04685 or WP_000715469.1 or WP_000977679.1. MetaNetX MNXR28713.
- 1,2-Diisotetradecanoyl-sn-glycerol + ATP -> ADP + proton + 1,2-diisotetradecanoyl-sn-glycerol 3-phosphate (12-methyl-tridecanoyl, iso-C14) in the cytosol. isotetradecanoyl-Diacylglycerol kinase (EC 2.7.1.107), encoded by IES_RS04685 or WP_000085777.1 or WP_000715469.1 or WP_000977679.1. MetaNetX MNXR28712.
- 1-Acyl-sn-glycero-3-phosphoethanolamine (n-C12:0) + Water -> laurate + sn-Glycero-3-phosphoethanolamine + proton in the cytosol. Lysophospholipase L1 (2-acylglycerophosphoethanolamine, n-C12:0) (EC 3.1.1.5), encoded by IES_RS06115 or IES_RS16705 or WP_000877563.1 or IES_RS02390. MetaNetX MNXR94194.
- sn-Glycero-3-phosphoethanolamine + Water -> Ethanolamine + Glycerol 3-phosphate + proton in the cytosol. Glycerophosphodiester phosphodiesterase (Glycerophosphoethanolamine) (EC 3.1.4.46), encoded by (WP_000725523.1 or WP_001226344.1 or IES_RS05360 or IES_RS24790 or IES_RS11210 or WP_001164700.1) or (IES_RS31370 or IES_RS08970). MetaNetX MNXR2803.
- 1-Acyl-sn-glycero-3-phosphoethanolamine (n-C14:0) + Water -> sn-Glycero-3-phosphoethanolamine + proton + tetradecanoate (n-C14:0) in the cytosol. Lysophospholipase L1 (2-acylglycerophosphoethanolamine, n-C14:0) (EC 3.1.1.5), encoded by IES_RS02390 or IES_RS16705 or IES_RS06115 or WP_000877563.1. MetaNetX MNXR3277.
- 1-Acyl-sn-glycero-3-phosphoethanolamine (n-C14:1) + Water -> sn-Glycero-3-phosphoethanolamine + proton + tetradecenoate (n-C14:1) in the cytosol. Lysophospholipase L1 (2-acylglycerophosphoethanolamine, n-C14:1) (EC 3.1.1.5), encoded by IES_RS16705 or IES_RS06115 or WP_000877563.1 or IES_RS02390. MetaNetX MNXR94195.
- 1-Acyl-sn-glycero-3-phosphoethanolamine (n-C16:0) + Water -> sn-Glycero-3-phosphoethanolamine + proton + Hexadecanoate (n-C16:0) in the cytosol. Lysophospholipase L1 (2-acylglycerophosphoethanolamine, n-C16:0) (EC 3.1.1.5), encoded by IES_RS16705 or IES_RS06115 or WP_000877563.1 or IES_RS02390. MetaNetX MNXR3279.
- 1-Acyl-sn-glycero-3-phosphoethanolamine (n-C16:1) + Water -> sn-Glycero-3-phosphoethanolamine + proton + Hexadecenoate (n-C16:1) in the cytosol. Lysophospholipase L1 (2-acylglycerophosphoethanolamine, n-C16:1) (EC 3.1.1.5), encoded by IES_RS02390 or IES_RS16705 or IES_RS06115 or WP_000877563.1. MetaNetX MNXR94196.
- 1-Acyl-sn-glycero-3-phosphoethanolamine (n-C18:0) + Water -> sn-Glycero-3-phosphoethanolamine + proton + octadecanoate (n-C18:0) in the cytosol. Lysophospholipase L1 (2-acylglycerophosphoethanolamine, n-C18:0) (EC 3.1.1.5), encoded by IES_RS06115 or IES_RS16705 or WP_000877563.1 or IES_RS02390. MetaNetX MNXR80382.
- 1-Acyl-sn-glycero-3-phosphoethanolamine (n-C18:1) + Water -> sn-Glycero-3-phosphoethanolamine + proton + octadecenoate (n-C18:1) in the cytosol. Lysophospholipase L1 (2-acylglycerophosphoethanolamine, n-C18:1) (EC 3.1.1.5), encoded by IES_RS02390 or IES_RS16705 or IES_RS06115 or WP_000877563.1. MetaNetX MNXR80383.
- 1-Acyl-sn-glycero-3-phosphoglycerol (n-C12:0) + Water -> laurate + Glycerophosphoglycerol + proton in the cytosol. Lysophospholipase L1 (2-acylglycerophosphoglycerol, n-C12:0) (EC 3.1.1.5), encoded by WP_000877563.1 or IES_RS16705 or IES_RS06115 or IES_RS02390. MetaNetX MNXR94197.
- Glycerophosphoglycerol + Water -> Glycerol 3-phosphate + Glycerol + proton in the cytosol. Glycerophosphodiester phosphodiesterase (Glycerophosphoglycerol) (EC 3.1.4.46), encoded by (IES_RS24790 or WP_001164700.1 or IES_RS11210 or WP_001226344.1 or WP_000725523.1 or IES_RS05360) or (IES_RS31370 or IES_RS08970). MetaNetX MNXR69183.
- 1-Acyl-sn-glycero-3-phosphoglycerol (n-C14:0) + Water -> Glycerophosphoglycerol + proton + tetradecanoate (n-C14:0) in the cytosol. Lysophospholipase L1 (2-acylglycerophosphoglycerol, n-C14:0) (EC 3.1.1.5), encoded by WP_000877563.1 or IES_RS16705 or IES_RS06115 or IES_RS02390. MetaNetX MNXR94198.
- 1-Acyl-sn-glycero-3-phosphoglycerol (n-C14:1) + Water -> Glycerophosphoglycerol + proton + tetradecenoate (n-C14:1) in the cytosol. Lysophospholipase L1 (2-acylglycerophosphoglycerol, n-C14:1) (EC 3.1.1.5), encoded by IES_RS02390 or WP_000877563.1 or IES_RS16705 or IES_RS06115. MetaNetX MNXR94199.
- 1-Acyl-sn-glycero-3-phosphoglycerol (n-C16:0) + Water -> Glycerophosphoglycerol + proton + Hexadecanoate (n-C16:0) in the cytosol. Lysophospholipase L1 (2-acylglycerophosphoglycerol, n-C16:0) (EC 3.1.1.5), encoded by IES_RS06115 or IES_RS16705 or WP_000877563.1 or IES_RS02390. MetaNetX MNXR94200.
- 1-Acyl-sn-glycero-3-phosphoglycerol (n-C16:1) + Water -> Glycerophosphoglycerol + proton + Hexadecenoate (n-C16:1) in the cytosol. Lysophospholipase L1 (2-acylglycerophosphoglycerol, n-C16:1) (EC 3.1.1.5), encoded by IES_RS02390 or WP_000877563.1 or IES_RS06115 or IES_RS16705. MetaNetX MNXR94201.
- 1-Acyl-sn-glycero-3-phosphoglycerol (n-C18:0) + Water -> Glycerophosphoglycerol + proton + octadecanoate (n-C18:0) in the cytosol. Lysophospholipase L1 (2-acylglycerophosphoglycerol, n-C18:0) (EC 3.1.1.5), encoded by WP_000877563.1 or IES_RS06115 or IES_RS16705 or IES_RS02390. MetaNetX MNXR94202.
- 1-Acyl-sn-glycero-3-phosphoglycerol (n-C18:1) + Water -> Glycerophosphoglycerol + proton + octadecenoate (n-C18:1) in the cytosol. Lysophospholipase L1 (2-acylglycerophosphoglycerol, n-C18:1) (EC 3.1.1.5), encoded by IES_RS02390 or WP_000877563.1 or IES_RS06115 or IES_RS16705. MetaNetX MNXR69346.
- 2-dodecanoyl-sn-glycerol 3-phosphate + Water -> laurate + Glycerol 3-phosphate + 2 proton in the cytosol. Lysophospholipase L2 (2-acylglycerophosphotidate, n-C12:0) (EC 3.1.1.5), encoded by IES_RS16705 or IES_RS06115 or WP_000877563.1 or IES_RS02390. MetaNetX MNXR69347.
- 2-tetradecanoyl-sn-glycerol 3-phosphate + Water -> Glycerol 3-phosphate + 2 proton + tetradecanoate (n-C14:0) in the cytosol. Lysophospholipase L2 (2-acylglycerophosphotidate, n-C14:0) (EC 3.1.1.5), encoded by IES_RS06115 or IES_RS16705 or WP_000877563.1 or IES_RS02390. MetaNetX MNXR69348.
- 2-tetradec-7-enoyl-sn-glycerol 3-phosphate + Water -> Glycerol 3-phosphate + 2 proton + tetradecenoate (n-C14:1) in the cytosol. Lysophospholipase L2 (2-acylglycerophosphotidate, n-C14:1) (EC 3.1.1.5), encoded by IES_RS02390 or IES_RS06115 or IES_RS16705 or WP_000877563.1. MetaNetX MNXR69349.
- 2-hexadecanoyl-sn-glycerol 3-phosphate + Water -> Glycerol 3-phosphate + 2 proton + Hexadecanoate (n-C16:0) in the cytosol. Lysophospholipase L2 (2-acylglycerophosphotidate, n-C16:0) (EC 3.1.1.5), encoded by IES_RS02390 or IES_RS16705 or IES_RS06115 or WP_000877563.1. MetaNetX MNXR83224.
- 2-hexadec-9-enoyl-sn-glycerol 3-phosphate + Water -> Glycerol 3-phosphate + 2 proton + Hexadecenoate (n-C16:1) in the cytosol. Lysophospholipase L2 (2-acylglycerophosphotidate, n-C16:1) (EC 3.1.1.5), encoded by IES_RS02390 or WP_000877563.1 or IES_RS06115 or IES_RS16705. MetaNetX MNXR80385.
- 2-octadecanoyl-sn-glycerol 3-phosphate + Water -> Glycerol 3-phosphate + 2 proton + octadecanoate (n-C18:0) in the cytosol. Lysophospholipase L2 (2-acylglycerophosphotidate, n-C18:0) (EC 3.1.1.5), encoded by IES_RS16705 or IES_RS06115 or WP_000877563.1 or IES_RS02390. MetaNetX MNXR83225.
- 2-octadec-11-enoyl-sn-glycerol 3-phosphate + Water -> Glycerol 3-phosphate + 2 proton + octadecenoate (n-C18:1) in the cytosol. Lysophospholipase L2 (2-acylglycerophosphotidate, n-C18:1) (EC 3.1.1.5), encoded by WP_000877563.1 or IES_RS06115 or IES_RS16705 or IES_RS02390. MetaNetX MNXR69352.
- 2-Acyl-sn-glycero-3-phosphoethanolamine (n-C12:0) + Water -> laurate + sn-Glycero-3-phosphoethanolamine + proton in the cytosol. Lysophospholipase L2 (2-acylglycerophosphoethanolamine, n-C12:0) (EC 3.1.1.5), encoded by WP_000877563.1 or IES_RS16705 or IES_RS06115 or IES_RS02390. MetaNetX MNXR94217.
- 2-Acyl-sn-glycero-3-phosphoethanolamine (n-C14:0) + Water -> sn-Glycero-3-phosphoethanolamine + proton + tetradecanoate (n-C14:0) in the cytosol. Lysophospholipase L2 (2-acylglycerophosphoethanolamine, n-C14:0) (EC 3.1.1.5), encoded by WP_000877563.1 or IES_RS06115 or IES_RS16705 or IES_RS02390. MetaNetX MNXR3312.
- 2-Acyl-sn-glycero-3-phosphoethanolamine (n-C14:1) + Water -> sn-Glycero-3-phosphoethanolamine + proton + tetradecenoate (n-C14:1) in the cytosol. Lysophospholipase L2 (2-acylglycerophosphoethanolamine, n-C14:1) (EC 3.1.1.5), encoded by WP_000877563.1 or IES_RS06115 or IES_RS16705 or IES_RS02390. MetaNetX MNXR94218.
- 2-Acyl-sn-glycero-3-phosphoethanolamine (n-C16:0) + Water -> sn-Glycero-3-phosphoethanolamine + proton + Hexadecanoate (n-C16:0) in the cytosol. Lysophospholipase L2 (2-acylglycerophosphoethanolamine, n-C16:0) (EC 3.1.1.5), encoded by WP_000877563.1 or IES_RS16705 or IES_RS06115 or IES_RS02390. MetaNetX MNXR69370.
- 2-Acyl-sn-glycero-3-phosphoethanolamine (n-C16:1) + Water -> sn-Glycero-3-phosphoethanolamine + proton + Hexadecenoate (n-C16:1) in the cytosol. Lysophospholipase L2 (2-acylglycerophosphoethanolamine, n-C16:1) (EC 3.1.1.5), encoded by WP_000877563.1 or IES_RS16705 or IES_RS06115 or IES_RS02390. MetaNetX MNXR94219.
- 2-Acyl-sn-glycero-3-phosphoethanolamine (n-C18:0) + Water -> sn-Glycero-3-phosphoethanolamine + proton + octadecanoate (n-C18:0) in the cytosol. Lysophospholipase L2 (2-acylglycerophosphoethanolamine, n-C18:0) (EC 3.1.1.5), encoded by IES_RS02390 or IES_RS06115 or IES_RS16705 or WP_000877563.1. MetaNetX MNXR69371.
- 2-Acyl-sn-glycero-3-phosphoethanolamine (n-C18:1) + Water -> sn-Glycero-3-phosphoethanolamine + proton + octadecenoate (n-C18:1) in the cytosol. Lysophospholipase L2 (2-acylglycerophosphoethanolamine, n-C18:1) (EC 3.1.1.5), encoded by WP_000877563.1 or IES_RS06115 or IES_RS16705 or IES_RS02390. MetaNetX MNXR94220.
- 2-Acyl-sn-glycero-3-phosphoglycerol (n-C12:0) + Water -> laurate + Glycerophosphoglycerol + proton in the cytosol. Lysophospholipase L2 (2-acylglycerophosphoglycerol, n-C12:0) (EC 3.1.1.5), encoded by IES_RS02390 or IES_RS06115 or IES_RS16705 or WP_000877563.1. MetaNetX MNXR94221.
- 2-Acyl-sn-glycero-3-phosphoglycerol (n-C14:0) + Water -> Glycerophosphoglycerol + proton + tetradecanoate (n-C14:0) in the cytosol. Lysophospholipase L2 (2-acylglycerophosphoglycerol, n-C14:0) (EC 3.1.1.5), encoded by IES_RS02390 or WP_000877563.1 or IES_RS06115 or IES_RS16705. MetaNetX MNXR94222.
- 2-Acyl-sn-glycero-3-phosphoglycerol (n-C14:1) + Water -> Glycerophosphoglycerol + proton + tetradecenoate (n-C14:1) in the cytosol. Lysophospholipase L2 (2-acylglycerophosphoglycerol, n-C14:1) (EC 3.1.1.5), encoded by IES_RS02390 or IES_RS16705 or IES_RS06115 or WP_000877563.1. MetaNetX MNXR94223.
- 2-Acyl-sn-glycero-3-phosphoglycerol (n-C16:0) + Water -> Glycerophosphoglycerol + proton + Hexadecanoate (n-C16:0) in the cytosol. Lysophospholipase L2 (2-acylglycerophosphoglycerol, n-C16:0) (EC 3.1.1.5), encoded by WP_000877563.1 or IES_RS16705 or IES_RS06115 or IES_RS02390. MetaNetX MNXR94224.
- 2-Acyl-sn-glycero-3-phosphoglycerol (n-C16:1) + Water -> Glycerophosphoglycerol + proton + Hexadecenoate (n-C16:1) in the cytosol. Lysophospholipase L2 (2-acylglycerophosphoglycerol, n-C16:1) (EC 3.1.1.5), encoded by IES_RS06115 or IES_RS16705 or WP_000877563.1 or IES_RS02390. MetaNetX MNXR94225.
- 2-Acyl-sn-glycero-3-phosphoglycerol (n-C18:0) + Water -> Glycerophosphoglycerol + proton + octadecanoate (n-C18:0) in the cytosol. Lysophospholipase L2 (2-acylglycerophosphoglycerol, n-C18:0) (EC 3.1.1.5), encoded by IES_RS02390 or WP_000877563.1 or IES_RS16705 or IES_RS06115. MetaNetX MNXR94226.
- 2-Acyl-sn-glycero-3-phosphoglycerol (n-C18:1) + Water -> Glycerophosphoglycerol + proton + octadecenoate (n-C18:1) in the cytosol. Lysophospholipase L2 (2-acylglycerophosphoglycerol, n-C18:1) (EC 3.1.1.5), encoded by IES_RS06115 or IES_RS16705 or WP_000877563.1 or IES_RS02390. MetaNetX MNXR94227.
- N-methylethanolaminium phosphate(1-) + CTP + proton <-> CDP-N-methylethanolamine + Diphosphate in the cytosol. CTP:N-methylethanolamine-phosphate cytidylyltransferase, encoded by IES_RS12445 or WP_000288282.1.